Fatty acid biosynthesis in Actinotignum schaalii
Subsystem of KBase model GCF_000724605.1, a genome-scale metabolic model of Actinotignum schaalii. It holds 13 reactions and 5 genes.
The model file names no subsystems; reactions are grouped by the subsystem or pathway that their identifiers have in BiGG, VMH, KEGG or MetaCyc, so a group may be only a fragment of its pathway.

1. biotin-carboxyl-carrier-protein:carbon-dioxide ligase (ADP-forming), EC 6.3.4.14
   ATP + H2CO3 + Holo-[carboxylase] ⇌ ADP + Phosphate + H+ + Carboxybiotin-carboxyl-carrier protein  (cytosol)
   Genes: FB03_RS03325

2. (3R)-3-Hydroxypalmitoyl-[acyl-carrier-protein]:NADP+ oxidoreductase, EC 1.1.1.100, 2.3.1.85, 2.3.1.86
   NADP + R-3-hydroxypalmitoyl-acyl-carrierprotein- ⇌ NADPH + 3-oxohexadecanoyl-acp  (cytosol)
   Genes: FB03_RS02835

3. (3R)-3-Hydroxydodecanoyl-[acyl-carrier-protein]:NADP+ oxidoreductase, EC 1.1.1.100, 2.3.1.85, 2.3.1.86
   NADP + D-3-Hydroxydodecanoyl-[acp] ⇌ NADPH + 3-oxododecanoyl-acp  (cytosol)
   Genes: FB03_RS02835

4. (3R)-3-Hydroxydecanoyl-[acyl-carrier-protein]:NADP+ oxidoreductase, EC 1.1.1.100, 2.3.1.85, 2.3.1.86
   NADP + (R)-3-Hydroxydecanoyl-[acyl-carrier protein] ⇌ NADPH + H+ + 3-oxodecanoyl-acp  (cytosol)
   Genes: FB03_RS02835

5. (3R)-3-Hydroxyhexanoyl-[acyl-carrier-protein]:NADP+ oxidoreductase, EC 1.1.1.100, 2.3.1.85, 2.3.1.86
   NADP + D-3-Hydroxyhexanoyl-[acp] ⇌ NADPH + 3-Oxohexanoyl-[acp]  (cytosol)
   Genes: FB03_RS02835

6. fatty-acid--CoA ligase (hexadecenoate), peroxisomal
   ATP + CoA + hexadecenoate → PPi + AMP + Hexadecenoyl-CoA  (cytosol)
   Genes: FB03_RS02945 and FB03_RS00830 and FB03_RS00370

7. (3R)-3-Hydroxybutanoyl-[acyl-carrier protein]:NADP+ oxidoreductase, EC 1.1.1.100, 2.3.1.85, 2.3.1.86
   NADP + (R)-3-Hydroxybutanoyl-[acyl-carrier protein] ⇌ NADPH + Acetoacetyl-ACP  (cytosol)
   Genes: FB03_RS02835

8. FabH, EC 2.3.1.180
   CoA + CO2 + Acetoacetyl-ACP → Acetyl-CoA + Malonyl-acyl-carrierprotein-  (cytosol)

9. Palmitate:CoA ligase (AMP-forming), EC 6.2.1.3
   ATP + CoA + Palmitate → PPi + AMP + H+ + Palmitoyl-CoA  (cytosol)
   Genes: FB03_RS02945 and FB03_RS00830 and FB03_RS00370

10. (3R)-3-Hydroxytetradecanoyl-[acyl-carrier-protein]:NADP+ oxidoreductase, EC 1.1.1.100, 2.3.1.85, 2.3.1.86
   NADP + HMA ⇌ NADPH + 3-oxotetradecanoyl-acp  (cytosol)
   Genes: FB03_RS02835

11. (3R)-3-Hydroxyoctanoyl-[acyl-carrier-protein]:NADP+ oxidoreductase, EC 1.1.1.100, 2.3.1.85, 2.3.1.86
   NADP + (R)-3-Hydroxyoctanoyl-[acyl-carrier protein] ⇌ NADPH + H+ + 3-oxooctanoyl-acp  (cytosol)
   Genes: FB03_RS02835

12. fatty-acyl-ACP synthase (n-C14:0ACP), mitochondrial
   H2O + 2 NADP + CO2 + Myristoyl-ACP + ACP → 2 NADPH + 2 H+ + Dodecanoyl-ACP + Malonyl-acyl-carrierprotein-  (cytosol)

13. fatty-acid--CoA ligase (tetradecenoate), peroxisomal
   PPi + AMP + Tetradecenoyl-CoA → ATP + CoA + tetradecenoate  (cytosol)